Porphyrin and chlorophyll metabolism in Ligilactobacillus salivarius
Subsystem of Lactobacillus salivarius strain CCuG2753OB (Tjmoutinho/Lactobacillus), a genome-scale metabolic model of Ligilactobacillus salivarius. It holds 16 reactions and 2 genes.
The model file names no subsystems; reactions are grouped by the subsystem or pathway that their identifiers have in BiGG, VMH, KEGG or MetaCyc, so a group may be only a fragment of its pathway.

1. cobyrinate:L-glutamine amido-ligase (ADP-forming), EC 6.3.5.11
   2 H2O + 2 ATP + 2 L-Glutamine + Cobyrinate <=> 2 ADP + 2 Phosphate + 2 L-Glutamate + 2 H+ + Cob(II)yrinate diamide  (cytosol)
   Genes: 1624__SBML_DOTBSBML_DOT__peg_._29

2. L-Glutamate:tRNA(Glu) ligase (AMP-forming), EC 6.1.1.17, 6.1.1.24
   ATP + L-Glutamate + tRNA-Glu => PPi + AMP + H+ + L-Glutamyl-tRNA-Glu  (cytosol)
   Genes: 1624__SBML_DOTBSBML_DOT__peg_._1755

3. protoheme ferro-lyase (protoporphyrin-forming), EC 4.99.1.1
   Heme + 2 H+ => Protoporphyrin + Fe2+  (cytosol)

4. Protoporphyrinogen-IX:oxygen oxidoreductase, EC 1.3.3.4
   6 H2O + 2 Protoporphyrin => 3 O2 + 2 ProtoporphyrinogenIX  (cytosol)

5. Coproporphyrinogen:oxygen oxidoreductase(decarboxylating), EC 1.3.3.3
   2 H2O + 2 CO2 + ProtoporphyrinogenIX => O2 + 2 H+ + CoproporphyrinogenIII  (cytosol)

6. Uroporphyrinogen-III carboxy-lyase, EC 4.1.1.37
   4 CO2 + CoproporphyrinogenIII => 4 H+ + UroporphyrinogenIII  (cytosol)

7. S-Adenosyl-L-methionine:uroporphyrin-III C-methyltransferase, EC 2.1.1.107
   2 S-Adenosyl-L-methionine + UroporphyrinogenIII => 2 S-Adenosyl-homocysteine + H+ + Precorrin 2  (cytosol)

8. S-Adenosyl-L-methionine:uroporphyrin-III C-methyltransferase, EC 1.3.1.76
   NAD + Precorrin 2 => NADH + 2 H+ + Sirohydrochlorin  (cytosol)

9. S-Adenosyl-L-methionine:uroporphyrin-III C-methyltransferase, EC 4.99.1.4
   Sirohydrochlorin + Fe2+ => 2 H+ + Siroheme  (cytosol)

10. Fe(II):oxygen oxidoreductase, EC 1.16.3.1
   2 H2O + 4 fe3 => O2 + 4 H+ + 4 Fe2+  (cytosol)

11. ATP:cobinamide Cobeta-adenosyltransferase, EC 2.5.1.17
   ATP + H+ + Cobinamide => Triphosphate + Adenosyl cobinamide  (cytosol)

12. rxn04413, EC 2.7.1.156
   GTP + Adenosyl cobinamide => GDP + H+ + Adenosyl cobinamide phosphate  (cytosol)

13. Adenosyl cobinamide phosphate guanyltransferase, EC 2.7.7.62
   GTP + Adenosyl cobinamide phosphate => PPi + H+ + Adenosylcobinamide-GDP  (cytosol)

14. Adenosylcobalamin 5'-phosphate synthase, EC 2.7.8.26
   alpha-Ribazole + Adenosylcobinamide-GDP => H+ + GMP + Calomide  (cytosol)

15. Nicotinate-nucleotide:dimethylbenzimidazole phospho-D-ribosyltransferase, EC 2.4.2.21
   Nicotinate ribonucleotide + Dimethylbenzimidazole => H+ + Niacin + alpha-Ribazole 5'-phosphate  (cytosol)

16. alpha-ribazole 5-phosphate phosphatase, EC 3.1.3.73
   H2O + alpha-Ribazole 5'-phosphate => Phosphate + alpha-Ribazole  (cytosol)

Genes: 1624__SBML_DOTBSBML_DOT__peg_._1755, 1624__SBML_DOTBSBML_DOT__peg_._29